One subsystem of Path2Models BMID000000142013, a genome-scale metabolic model of Campylobacter jejuni subsp. jejuni serotype O:23/36 (strain 81-176): 6 reactions and 5 genes.
The model assigns no subsystems; reactions are grouped by the KEGG pathway of their KEGG reaction, so a group may be only a fragment of its pathway. Arrows are two-way because the pipeline did not curate directions.

- H(+) + NADH(2-) + (2E)-Octadecenoyl-[acp] <-> Octadecanoyl-[acyl-carrier protein] + NAD(+) in the intracellular. R07765 (EC 1.3.1.93), encoded by CJJ81176_1399.
- H2O + (2E)-Octadecenoyl-[acp] <-> 3-Hydroxyoctadecanoyl-[acp] in the intracellular. R07764 (EC 4.2.1.134), encoded by CJJ81176_0300.
- H(+) + 3-Oxostearoyl-[acp] + NADPH <-> 3-Hydroxyoctadecanoyl-[acp] + NADP(+) in the intracellular. R07763 (EC 1.1.1.100), encoded by CJJ81176_0461.
- H(+) + 3-oxooctadecanoyl-CoA(4-) + NADPH <-> 3-hydroxyoctadecanoyl-CoA(4-) + NADP(+) in the intracellular. R07759 (EC 1.1.1.-, 1.1.1.211, 1.1.1.330), encoded by CJJ81176_0461.
- CO(2) + 3-Oxostearoyl-[acp] + holo-[acyl-carrier protein] <-> carboxyacetyl-[acyl-carrier protein] + palmitoyl-[acyl-carrier protein] in the intracellular. R07762 (EC 2.3.1.179, 2.3.1.199, 2.3.1.41), encoded by CJJ81176_0469.
- H2O + palmitoyl-CoA <-> H(+) + palmitate + CoA in the intracellular. Palmitoyl-CoA hydrolase (EC 3.1.2.2, 3.1.2.22), encoded by CJJ81176_0922.

Genes: CJJ81176_1399, CJJ81176_0300, CJJ81176_0469, CJJ81176_0461, CJJ81176_0922

Subsystem: Biosynthesis of unsaturated fatty acids